Carbon fixation pathways in prokaryotes in Pusillimonas sp. (strain T7-7)
Subsystem of Path2Models BMID000000140593, a genome-scale metabolic model of Pusillimonas sp. (strain T7-7). It holds 26 reactions and 75 genes.
The model assigns no subsystems; reactions are grouped by the KEGG pathway of their KEGG reaction, so a group may be only a fragment of its pathway. Arrows are two-way because the pipeline did not curate directions.

1. Succinate:CoA ligase (ADP-forming) (MNXR4958_i), EC 6.2.1.4, 6.2.1.5
   ADP + phosphate + succinyl-CoA(5-) <-> CoA + succinate(2-) + ATP  (intracellular)
   Genes: PT7_1346 or PT7_1347
   KEGG R00405

2. Succinate:(acceptor) oxidoreductase (MNXR55430_i), EC 1.3.5.1, 1.3.99.1
   H(+) + succinate(2-) + FAD <-> H(+) + FADH2 + fumarate(2-)  (intracellular)
   Genes: PT7_0420 or PT7_0421 or PT7_0422 or PT7_0423 or PT7_2481 or PT7_2482 or PT7_2483 or PT7_2484
   KEGG R00408

3. (S)-malate hydro-lyase (fumarate-forming) (MNXR2338_i), EC 4.2.1.2
   H2O + fumarate(2-) <-> (S)-malate  (intracellular)
   Genes: PT7_0053 or PT7_0104 or PT7_1165
   KEGG R01082

4. (S)-malate:NAD+ oxidoreductase (MNXR3464_i), EC 1.1.1.299, 1.1.1.37, 1.1.1.38
   H(+) + NADH(2-) + oxaloacetate <-> NAD(+) + (S)-malate  (intracellular)
   Genes: PT7_0418
   KEGG R00342

5. succinyl-CoA:malate CoA-transferase (MNXR14596_i), EC 2.8.3.-
   succinyl-CoA(5-) + (S)-malate <-> (S)-malyl-CoA + succinate(2-)  (intracellular)
   Genes: PT7_1346 or PT7_1347
   KEGG R00406

6. (S)-3-Hydroxybutanoyl-CoA:NAD+ oxidoreductase (MNXR2899_i), EC 1.1.1.157, 1.1.1.211, 1.1.1.35
   H(+) + NADH(2-) + acetoacetyl-CoA(4-) <-> (S)-3-hydroxybutanoyl-CoA(4-) + NAD(+)  (intracellular)
   Genes: PT7_2884 or PT7_3150 or PT7_3228 or PT7_0417 or PT7_2424
   KEGG R01975

7. (S)-3-Hydroxybutanoyl-CoA hydro-lyase (MNXR1863_i), EC 4.2.1.-, 4.2.1.116, 4.2.1.17, 4.2.1.55
   H2O + crotonoyl-CoA(4-) <-> (S)-3-hydroxybutanoyl-CoA(4-)  (intracellular)
   Genes: PT7_0052 or PT7_2442 or PT7_2884 or PT7_2644
   KEGG R03026

8. 5-methyltetrahydrofolate:NAD+ oxidoreductase (MNXR3644_i), EC 1.5.1.20
   H(+) + NADH(2-) + (6R)-5,10-methylenetetrahydrofolate <-> 5-methyltetrahydrofolate(2-) + NAD(+)  (intracellular)
   Genes: PT7_2549
   KEGG R07168

9. isocitrate hydro-lyase (cis-aconitate-forming) (MNXR30609_i), EC 4.2.1.3
   H2O + cis-aconitate(3-) <-> isocitrate(3-)  (intracellular)
   Genes: PT7_0408 or PT7_0413 or PT7_2612
   KEGG R01900

10. Isocitrate:NADP+ oxidoreductase (decarboxylating) (MNXR31729_i), EC 1.1.1.42
   CO(2) + 2-oxoglutarate + NADPH <-> NADP(+) + isocitrate(3-)  (intracellular)
   Genes: PT7_1922
   KEGG R00267

11. 3-oxopropanoate:NADP+ oxidoreductase (CoA-malonylating) (MNXR8994_i), EC 1.2.1.-, 1.2.1.18, 1.2.1.75
   H(+) + malonyl-CoA(5-) + NADPH <-> CoA + 3-oxopropanoate + NADP(+)  (intracellular)
   Genes: PT7_1167 or PT7_1671
   KEGG R00740

12. 5,10-methylenetetrahydrofolate:NADP+ oxidoreductase (MNXR3642_i), EC 1.5.1.5
   (6R)-5,10-methylenetetrahydrofolate + NADP(+) <-> (6R)-5,10-methenyltetrahydrofolate + NADPH  (intracellular)
   Genes: PT7_1012
   KEGG R01220

13. 5,10-Methenyltetrahydrofolate 5-hydrolase (decyclizing) (MNXR3641_i), EC 3.5.4.9, 6.3.4.3
   H2O + (6R)-5,10-methenyltetrahydrofolate <-> H(+) + 10-formyltetrahydrofolate(2-)  (intracellular)
   Genes: PT7_1012
   KEGG R01655

14. Formate:tetrahydrofolate ligase (ADP-forming) (MNXR2319_i), EC 3.5.4.9, 6.3.4.3
   ATP + formate + (6S)-5,6,7,8-tetrahydrofolate <-> 10-formyltetrahydrofolate(2-) + ADP + phosphate  (intracellular)
   Genes: PT7_0718 or PT7_2003
   KEGG R00943

15. formate:NADP+ oxidoreductase (MNXR6148_i), EC 1.2.1.2, 1.2.1.43
   formate + NADP(+) <-> CO(2) + NADPH  (intracellular)
   Genes: PT7_2099 or PT7_2100 or PT7_2101 or PT7_2103 or PT7_2349 or PT7_2350 or PT7_2351 or PT7_2352
   KEGG R00134

16. phosphate:oxaloacetate carboxy-lyase (adding phosphate;phosphoenolpyruvate-forming) (MNXR4381_i), EC 4.1.1.31
   H(+) + oxaloacetate + phosphate <-> CO(2) + H2O + phosphoenolpyruvate  (intracellular)
   Genes: PT7_3476
   KEGG R00345

17. pyruvate:ferredoxin 2-oxidoreductase (CoA-acetylating) (MNXR56605_i), EC 1.2.7.-, 1.2.7.1
   H(+) + CO(2) + reduced ferredoxin + acetyl-CoA(4-) <-> CoA + oxidized ferredoxin + pyruvate  (intracellular)
   Genes: PT7_0431 or PT7_0839 or PT7_1009 or PT7_1016 or PT7_1017 or PT7_1018 or PT7_2643 or PT7_2645 or PT7_2646 or PT7_2789 or PT7_2790 or PT7_3016 or PT7_3152
   KEGG R01196

18. 2-oxoglutarate:ferredoxin oxidoreductase (decarboxylating) (MNXR3972_i), EC 1.2.7.3
   2 H(+) + CO(2) + 2 reduced ferredoxin + succinyl-CoA(5-) <-> CoA + 2 oxidized ferredoxin + 2-oxoglutarate  (intracellular)
   Genes: PT7_0429 or PT7_0430 or PT7_0431 or PT7_0839 or PT7_1009 or PT7_1018 or PT7_2789
   KEGG R01197

19. ATP:pyruvate,water phosphotransferase (MNXR4414_i), EC 2.7.9.2
   H2O + pyruvate + ATP <-> 2 H(+) + AMP + phosphoenolpyruvate + phosphate  (intracellular)
   Genes: PT7_1043 or PT7_1561
   KEGG R00199

20. citrate hydro-lyase (cis-aconitate-forming) (MNXR443_i), EC 4.2.1.3, 4.2.1.4
   H2O + cis-aconitate(3-) <-> citrate  (intracellular)
   Genes: PT7_0408 or PT7_0413 or PT7_2612
   KEGG R01325

21. acetyl-CoA:oxaloacetate C-acetyltransferase [(pro-S)-carboxymethyl-forming, ADP-phosphorylating] (MNXR389_i), EC 2.3.3.8, 4.1.3.6
   CoA + citrate + ATP <-> acetyl-CoA(4-) + oxaloacetate + ADP + phosphate  (intracellular)
   Genes: PT7_0425 or PT7_2249 or PT7_2935 or PT7_0057 or PT7_0656
   KEGG R00352

22. Acetate:CoA ligase (AMP-forming) (MNXR453_i), EC 6.2.1.1
   diphosphate(3-) + AMP + acetyl-CoA(4-) <-> CoA + acetate + ATP  (intracellular)
   Genes: PT7_0129 or PT7_1650 or PT7_1665
   KEGG R00235

23. Acetyl-CoA:acetyl-CoA C-acetyltransferase (MNXR341_i), EC 2.3.1.16, 2.3.1.9
   CoA + acetoacetyl-CoA(4-) <-> 2 acetyl-CoA(4-)  (intracellular)
   Genes: PT7_0495 or PT7_0998 or PT7_2883 or PT7_3027
   KEGG R00238

24. Acetyl-CoA:carbon-dioxide ligase (ADP-forming) (MNXR358_i), EC 6.4.1.2
   H(+) + malonyl-CoA(5-) + ADP + phosphate <-> acetyl-CoA(4-) + ATP + bicarbonate  (intracellular)
   Genes: PT7_0213 or PT7_1710 or PT7_3512 or PT7_3513
   KEGG R00742

25. 3-Hydroxypropionyl-CoA hydro-lyase (MNXR4458_i), EC 4.2.1.116, 4.2.1.17
   H2O + acryloyl-CoA(4-) <-> 3-hydroxypropanoyl-CoA(4-)  (intracellular)
   Genes: PT7_0052 or PT7_2442 or PT7_2884
   KEGG R03045

26. (3S)-citramalyl-CoA hydro-lyase (mesaconyl-C4-CoA-forming) (MNXR61082_i)
   (3S)-citramalyl-CoA(5-) <-> mesaconyl-C4-CoA + H2O  (intracellular)
   Genes: PT7_0055
   KEGG R09282